seed:D-galactarate, D-glucarate and D-glycerate catabolism in Escherichia coli K-12
Subsystem of Escherichia coli str. K-12 substr. MG1655 merged with RP_model_1_1 (brsynth/rptools), a genome-scale metabolic model of Escherichia coli K-12. It holds 3 reactions and 4 genes.
The model file names no subsystems; reactions are grouped by the subsystem or pathway that their identifiers have in BiGG, VMH, KEGG or MetaCyc, so a group may be only a fragment of its pathway.

1. RE115511D, EC 4.2.1.42
   galactarate => H2O + 5-dehydro-4-deoxy-D-glucarate  (cytoplasm)
   Genes: GARD_ECOLI

2. R3BECC731, EC 4.1.2.20
   5-dehydro-4-deoxy-D-glucarate => pyruvate + 2-hydroxy-3-oxopropanoate  (cytoplasm)
   Genes: GARL_ECOLI

3. RE4767C03, EC 4.2.1.40
   D-glucarate => H2O + 5-dehydro-4-deoxy-D-glucarate  (cytoplasm)
   Genes: GUDD_ECOLI or GUDX_ECOLI

Genes: GARL_ECOLI, GARD_ECOLI, GUDD_ECOLI, GUDX_ECOLI